425941.89 (emmamglass/ProbioticsAndWomensHealth): Starch and sucrose metabolism
Organism: Hoylesella nanceiensis
11 reactions and 13 genes.
The model file names no subsystems; reactions are grouped by the subsystem or pathway that their identifiers have in BiGG, VMH, KEGG or MetaCyc, so a group may be only a fragment of its pathway.
The model names genes by KEGG entries, such as rpy:Y013_08670. These are probably homologs, not this organism's own genes.

1. rxn11965 (rxn11965_c), EC 2.7.1.69
   TRHL + Protein N-pros-phosphohistidine ⇌ Trehalose 6-phosphate + Protein histidine  (cytosol)
   Genes: rpy:Y013_08670

2. Protein-N(pai)-phosphohistidine:sugar N(pai)-phosphotransferase (rxn15449_c), EC 2.7.1.69
   Maltose + Protein N-pros-phosphohistidine ⇌ maltose-6-phosphate + Protein histidine  (cytosol)
   Genes: rpy:Y013_08670

3. Isomaltose 6-alpha-D-glucanohydrolase (rxn15233_c), EC 3.2.1.10
   Brachiose + H2O ⇌ beta-D-Glucose + ALPHA-D-GLUCOSE  (cytosol)
   Genes: acm:AciX9_0202

4. Cellobiose Glucohydrolase (rxn33580_c), EC 3.2.1.21
   CELB + H2O ⇌ 2 beta-D-Glucose  (cytosol)
   Genes: boa:Bovatus_01321 or mfol:DXT68_14260

5. maltose glucohydrolase (rxn32595_c), EC 3.2.1.20
   H2O + Maltose ⇌ 2 ALPHA-D-GLUCOSE  (cytosol)
   Genes: pje:CRM71_08340 or bfb:VU15_05805

6. R06088 (rxn28256_c), EC 3.2.1.20, 3.2.1.26, 3.2.1.48
   H2O + Sucrose ⇌ ALPHA-D-GLUCOSE + FRUCTOSE  (cytosol)
   Genes: pje:CRM71_08340 or bfb:VU15_05805

7. Hexokinase (rxn38344_c), EC 2.7.1.1, 2.7.1.4
   FRUCTOSE + ATP ⇌ ADP + H+ + 6-O-phosphonato-beta-D-fructofuranose  (cytosol)
   Genes: pmz:HMPREF0659_A5106 or pdn:HMPREF9137_0674

8. beta-D-Glucose 1-phosphate 1,6-phosphomutase (rxn01967_c), EC 5.4.2.6
   beta-D-Glucose 1-phosphate ⇌ beta-D-Glucose 6-phosphate  (cytosol)
   Genes: poc:NCTC13071_00340

9. 1,4-alpha-D-Glucan:orthophosphate alpha-D-glucosyltransferase (rxn31426_c), EC 2.4.1.1
   Amylose + Glucose-1-phosphate ⇌ Starch + Phosphate  (cytosol)
   Genes: pro:HMPREF0669_01966 or pro:HMPREF0669_01043 or osp:Odosp_0296

10. D-Glucoside glucohydrolase (rxn06403_c), EC 3.2.1.21
   D-Glucoside + H2O ⇌ ROH + D-Glucose  (cytosol)
   Genes: boa:Bovatus_01321 or mfol:DXT68_14260

11. Alpha,Alpha-Trehalase (Vacuolar) (rxn30442_c), EC 3.2.1.28
   H2O + TRHL ⇌ 2 D-Glucose  (cytosol)
   Genes: frc:KX01_360

Genes: rpy:Y013_08670, pmz:HMPREF0659_A5106, pdn:HMPREF9137_0674, acm:AciX9_0202, pje:CRM71_08340, bfb:VU15_05805, poc:NCTC13071_00340, pro:HMPREF0669_01966, pro:HMPREF0669_01043, osp:Odosp_0296, boa:Bovatus_01321, mfol:DXT68_14260, frc:KX01_360